One subsystem of AGORA2 Streptococcus mutans 15JP3, a genome-scale metabolic model of Streptococcus mutans 15JP3, version 2.01: 22 reactions and 16 genes.

- 2 ATP + L-glutamine + H2O + Bicarbonate -> 2 ADP + Carbamoyl phosphate + L-glutamate + 2 H+ + phosphate in the cytosol. Carbamoyl-Phosphate Synthase (Glutamine-Hydrolysing) (EC 6.3.5.5), encoded by 857152.3.810_4.peg or 857152.3.811_1.peg.
- L-aspartate + Carbamoyl phosphate -> N-Carbamoyl-L-aspartate + H+ + phosphate in the cytosol. aspartate carbamoyltransferase (EC 2.1.3.2), encoded by 857152.3.809_5.peg.
- (S)-dihydroorotate + H2O <-> N-Carbamoyl-L-aspartate + H+ in the cytosol. Dihydroorotase (EC 3.5.2.3), encoded by 857152.3.1817_6.peg.
- ATP + L-glutamine + H2O + UTP -> ADP + CTP + L-glutamate + 2 H+ + phosphate in the cytosol. CTP Synthase (Glutamine) (EC 6.3.4.2), encoded by 857152.3.1626_19.peg.
- (S)-dihydroorotate + Fumarate -> Orotate + Succinate in the cytosol. Fumarate dependent DHORD (EC 1.3.98.1), encoded by 857152.3.1725_9.peg.
- Orotate + 5-Phospho-alpha-D-ribose 1-diphosphate -> Orotidine 5-phosphate + Diphosphate in the cytosol. Orotidine-5-phosphate pyrophosphate phosphoribosyltransferase (EC 2.4.2.10), encoded by 857152.3.394_13.peg.
- H+ + Orotidine 5-phosphate -> CO2 + UMP in the cytosol. Orotidine-5-Phosphate Decarboxylase (EC 4.1.1.23), encoded by 857152.3.395_14.peg.
- ATP + Uridine -> ADP + H+ + UMP in the cytosol. Uridine Kinase (ATP:Uridine) (EC 2.7.1.213, 2.7.1.48), encoded by SMU20_RS01305 or WP_002264340.1.
- Cytidine + dCTP -> CMP + dCDP + H+ in the cytosol. cytidine kinase (dCTP:Cytidine) (EC 2.7.1.48), encoded by SMU20_RS01305.
- Cytidine + dUTP -> CMP + dUDP + H+ in the cytosol. cytidine kinase (dUTP:Cytidine) (EC 2.7.1.48), encoded by SMU20_RS01305.
- Cytidine + dATP -> CMP + dADP + H+ in the cytosol. cytidine kinase (dATP:Cytidine) (EC 2.7.1.48), encoded by SMU20_RS01305.
- Cytidine + dGTP -> CMP + dGDP + H+ in the cytosol. cytidine kinase (dGTP:Cytidine) (EC 2.7.1.48), encoded by SMU20_RS01305.
- Cytidine + dTTP -> CMP + dTDP + H+ in the cytosol. cytidine kinase (dTTP:Cytidine) (EC 2.7.1.48), encoded by SMU20_RS01305.
- GTP + Uridine -> GDP + H+ + UMP in the cytosol. uridine kinase (GTP:Uridine) (EC 2.7.1.48), encoded by SMU20_RS01305 or WP_002264340.1.
- ITP(3-) + Uridine -> H+ + IDP(3-) + UMP in the cytosol. uridine kinase (ITP:Uridine) (EC 2.7.1.48), encoded by SMU20_RS01305 or WP_002264340.1.
- Uridine + UTP -> H+ + UDP + UMP in the cytosol. uridine kinase (UTP:Uridine) (EC 2.7.1.48), encoded by SMU20_RS01305.
- dCTP + Uridine -> dCDP + H+ + UMP in the cytosol. uridine kinase (dCTP:Uridine) (EC 2.7.1.48), encoded by SMU20_RS01305.
- dUTP + Uridine -> dUDP + H+ + UMP in the cytosol. uridine kinase (dUTP:Uridine) (EC 2.7.1.48), encoded by SMU20_RS01305.
- dATP + Uridine -> dADP + H+ + UMP in the cytosol. uridine kinase (dATP:Uridine) (EC 2.7.1.48), encoded by SMU20_RS01305.
- dGTP + Uridine -> dGDP + H+ + UMP in the cytosol. uridine kinase (dGTP:Uridine) (EC 2.7.1.48), encoded by SMU20_RS01305.
- dTTP + Uridine -> dTDP + H+ + UMP in the cytosol. uridine kinase (dTTP:Uridine) (EC 2.7.1.48), encoded by SMU20_RS01305.
- alpha-D-Ribose 5-phosphate + uracil <-> H2O + Pseudouridine 5-phosphate in the cytosol. yUMP synthetase (EC 4.2.1.70), encoded by (SMU20_RS01555 and SMU20_RS06295) or (unknown gene and SMU20_RS05390 and unknown genes and SMU20_RS08075 and (WP_002271039.1 or SMU20_RS07580)).

Subsystem: Pyrimidine synthesis